AGORA2 Salmonella enterica subsp enterica serovar Montevideo str SARB31: Cell wall biosynthesis
Organism: Salmonella enterica subsp enterica serovar Montevideo str SARB31
38 reactions and 37 genes.

1. R07384 (CDPEAS)
   CMP + 2 H+ + Plasmenylethanolamine <=> 1-Alkenyl-2-acylglycerol + CDP-ethanolamine(1-)  (cytosol)
   Genes: SEEM031_RS39685 or WP_000964138.1

2. Ethanolamine ammonia-lyase (ETHAAL), EC 4.3.1.7
   Ethanolamine => Acetaldehyde + Ammonium  (cytosol)
   Genes: SEEM031_RS33310 or (SEEM031_RS33315 or WP_000372336.1) or (WP_000423763.1 or SEEM031_RS35340)

3. Ethanolamine phosphorylase (ETHAP), EC 4.99.1.-
   Ethanolamine + phosphate => (2-Aminoethyl)phosphonate + Hydrogen peroxide  (cytosol)
   Genes: SEEM031_RS26745 or SEEM031_RS30055

4. glucosamine-1-phosphate N-acetyltransferase (G1PACT), EC 2.3.1.157
   Acetyl-CoA + D-Glucosamine 1-phosphate => N-Acetyl-D-glucosamine 1-phosphate + CoA + H+  (cytosol)
   Genes: 749952.3.3311_5_4.peg

5. glutamine synthetase (uaaAgld) (GLNSP1), EC 6.3.1.2
   ATP + Ammonium + Undecaprenyl-diphospho-N-acetylmuramoyl-(N-acetylglucosamine)-L-alanyl-D-glutamyl-L-lysyl-D-alanyl-D-alanine => ADP + H+ + phosphate + Undecaprenyl-diphospho-N-acetylmuramoyl-(N-acetylglucosamine)-L-alanyl-D-glutaminyl-L-lysyl-D-alanyl-D-alanine  (cytosol)
   Genes: SEEM031_RS29265

6. Hexadecanoyl(palmitoyl)-glycerol-3-phosphate O-acyltransferase (HDG3PACT)
   Glycerol 3-phosphate + fa6coa,Iso-C16:0 CoA Isohexadecanoyl-CoA <=> 1-hexadecanoyl-sn-glycerol 3-phosphate + CoA  (cytosol)
   Genes: (WP_001272785.1 or SEEM031_RS32765) or (SEEM031_RS28700 and SEEM031_RS34410)

7. phosphoglucosamine mutase (PGAMT), EC 5.4.2.10
   D-Glucosamine 1-phosphate <=> D-Glucosamine 6-phosphate  (cytosol)
   Genes: 749952.3.1304_3.peg

8. Stearoyl-glycerol-3-phosphate O-acyltransferase (SGAT)
   Glycerol 3-phosphate + Stearoyl-CoA (n-C18:0CoA) => 1-octadecanoyl-sn-glycerol 3-phosphate + CoA  (cytosol)
   Genes: (WP_001272785.1 or SEEM031_RS32765) or (SEEM031_RS28700 and SEEM031_RS34410)

9. Tetradecanoyl-CoA(myristoyl)-glycerol-3-phosphate O-acyltransferase (TDG3PACT)
   Glycerol 3-phosphate + Tetradecanoyl-CoA (n-C14:0CoA) <=> 1-tetradecanoyl-sn-glycerol 3-phosphate + CoA  (cytosol)
   Genes: (SEEM031_RS32765 or WP_001272785.1) or (SEEM031_RS34410 and SEEM031_RS28700)

10. dTDP-4-amino-4,6-dideoxy-D-glucose transaminase (TDPAGTA), EC 2.6.1.59
   dTDP-4-dehydro-6-deoxy-alpha-D-glucose(2-) + L-glutamate => 2-Oxoglutarate + dTDP-4-amino-4,6-dideoxy-D-galactose  (cytosol)
   Genes: SEEM031_RS37035

11. dTDP-4-amino-4,6-dideoxy-D-glucose acetyltransferase (TDPADGAT), EC 2.3.1.210
   Acetyl-CoA + dTDP-4-amino-4,6-dideoxy-D-galactose => CoA + dTDP-4-acetamido-4,6-dideoxy-D-galactose + H+  (cytosol)
   Genes: SEEM031_RS37030

12. DTDP-4-Dehydrorhamnose 3, 5-Epimerase (TDPDRE), EC 5.1.3.13
   dTDP-4-dehydro-6-deoxy-alpha-D-glucose(2-) => dTDP-4-dehydro-6-deoxy-L-mannose(2-)  (cytosol)

13. myristoyl-lipoteichoic acid synthesis (n=24), linked, N-acetylglucosamine substituted (TECA5S140), EC 2.7.8.-
   Myristoyllipoteichoic acid (n=24), linked, unsubstituted + 24 UDP-N-acetyl-alpha-D-glucosamine(2-) <=> 24 H+ + Myristoyllipoteichoic acid (n=24), linked, N-acetyl-D-glucosamine + 24 UDP  (cytosol)
   Genes: SEEM031_RS37000

14. palmitoyl-lipoteichoic acid synthesis (n=24), linked, N-acetylglucosamine substituted (TECA5S160), EC 2.7.8.-
   Palmitoyllipoteichoic acid (n=24), linked, unsubstituted + 24 UDP-N-acetyl-alpha-D-glucosamine(2-) <=> 24 H+ + Palmitoyllipoteichoic acid (n=24), linked, N-acetyl-D-glucosamine + 24 UDP  (cytosol)
   Genes: SEEM031_RS37000

15. stearoyl-lipoteichoic acid synthesis (n=24), linked, N-acetylglucosamine substituted (TECA5S180), EC 2.7.8.-
   Stearoyllipoteichoic acid (n=24), linked, unsubstituted + 24 UDP-N-acetyl-alpha-D-glucosamine(2-) <=> 24 H+ + Stearoyllipoteichoic acid (n=24), linked, N-acetyl-D-glucosamine + 24 UDP  (cytosol)
   Genes: SEEM031_RS37000

16. anteisopentadecanoyl-lipoteichoic acid synthesis (n=24), linked, N-acetylglucosamine substituted (TECA5SAI15), EC 2.7.8.-
   Anteisopentadecanoyllipoteichoic acid (n=24), linked, unsubstituted + 24 UDP-N-acetyl-alpha-D-glucosamine(2-) <=> Anteisopentadecanoyllipoteichoic acid (n=24), linked, N-acetyl-D-glucosamine + 24 H+ + 24 UDP  (cytosol)
   Genes: SEEM031_RS37000

17. anteisoheptadecanoyl-lipoteichoic acid synthesis (n=24), linked, N-acetylglucosamine substituted (TECA5SAI17), EC 2.7.8.-
   Anteisoheptadecanoyllipoteichoic acid (n=24), linked, unsubstituted + 24 UDP-N-acetyl-alpha-D-glucosamine(2-) <=> Anteisoheptadecanoyllipoteichoic acid (n=24), linked, N-acetyl-D-glucosamine + 24 H+ + 24 UDP  (cytosol)
   Genes: SEEM031_RS37000

18. isotetradecanoyl-lipoteichoic acid synthesis (n=24), linked, N-acetylglucosamine substituted (TECA5SI14), EC 2.7.8.-
   Isotetradecanoyllipoteichoic acid (n=24), linked, unsubstituted + 24 UDP-N-acetyl-alpha-D-glucosamine(2-) <=> 24 H+ + Isotetradecanoyllipoteichoic acid (n=24), linked, N-acetyl-D-glucosamine + 24 UDP  (cytosol)
   Genes: SEEM031_RS37000

19. isopentadecanoyl-lipoteichoic acid synthesis (n=24), linked, N-acetylglucosamine substituted (TECA5SI15), EC 2.7.8.-
   Isopentadecanoyllipoteichoic acid (n=24), linked, unsubstituted + 24 UDP-N-acetyl-alpha-D-glucosamine(2-) <=> 24 H+ + Isopentadecanoyllipoteichoic acid (n=24), linked, N-acetyl-D-glucosamine + 24 UDP  (cytosol)
   Genes: SEEM031_RS37000

20. isohexadecanoyl-lipoteichoic acid synthesis (n=24), linked, N-acetylglucosamine substituted (TECA5SI16), EC 2.7.8.-
   Isohexadecanoyllipoteichoic acid (n=24), linked, unsubstituted + 24 UDP-N-acetyl-alpha-D-glucosamine(2-) <=> 24 H+ + Isohexadecanoyllipoteichoic acid (n=24), linked, N-acetyl-D-glucosamine + 24 UDP  (cytosol)
   Genes: SEEM031_RS37000

21. isoheptadecanoyl-lipoteichoic acid synthesis (n=24), linked, N-acetylglucosamine substituted (TECA5SI17), EC 2.7.8.-
   Isoheptadecanoyllipoteichoic acid (n=24), linked, unsubstituted + 24 UDP-N-acetyl-alpha-D-glucosamine(2-) <=> 24 H+ + Isoheptadecanoyllipoteichoic acid (n=24), linked, N-acetyl-D-glucosamine + 24 UDP  (cytosol)
   Genes: SEEM031_RS37000

22. UDP-N-acetylenolpyruvoylglucosamine reductase (UAPGR), EC 1.1.1.158
   H+ + NADPH + UDP-N-acetyl-3-O-(1-carboxyvinyl)-D-glucosamine => NADP+ + UDP-N-acetylmuramate  (cytosol)
   Genes: WP_001016645.1 or SEEM031_RS44940

23. UDP-N-acetylmuramoyl-L-alanine synthetase (UAMAS), EC 6.3.2.8
   L-alanine + ATP + UDP-N-acetylmuramate => ADP + H+ + phosphate + UDP-N-acetylmuramoyl-L-alanine  (cytosol)
   Genes: SEEM031_RS39705 or (WP_000919210.1 or WP_000167222.1)

24. UDP-N-acetylmuramoyl-L-alanyl-D-glutamate synthetase (UAMAGS), EC 6.3.2.9
   ATP + D-Glutamate + UDP-N-acetylmuramoyl-L-alanine => ADP + H+ + phosphate + UDP-N-acetylmuramoyl-L-alanyl-D-glutamate  (cytosol)
   Genes: SEEM031_RS39690

25. UDP-N-acetylmuramoyl-L-alanyl-D-glutamate:L-lysine ligase (AMAGLL)
   ATP + L-lysine + UDP-N-acetylmuramoyl-L-alanyl-D-glutamate <=> ADP + H+ + phosphate + UDP-N-acetylmuramoyl-L-alanyl-alpha-D-glutamyl-L-lysine  (cytosol)
   Genes: SEEM031_RS24250 or WP_001528060.1

26. UDP-N-acetylmuramoyl-L-alanyl-D-glutamyl-meso-2,6-diaminopimelate synthetase (UAAGDS), EC 6.3.2.13
   meso-2,6-Diaminoheptanedioate + ATP + UDP-N-acetylmuramoyl-L-alanyl-D-glutamate => ADP + H+ + phosphate + UDP-N-acetylmuramoyl-L-alanyl-D-gamma-glutamyl-meso-2,6-diaminopimelate  (cytosol)
   Genes: SEEM031_RS39675

27. UDP-N-acetylmuramoyl-L-alanyl-D-glutamyl-meso-2,6-diaminopimeloyl-D-alanyl-D-alanine synthetase (UGMDDS), EC 6.3.2.15
   D-Alanyl-D-alanine + ATP + UDP-N-acetylmuramoyl-L-alanyl-D-gamma-glutamyl-meso-2,6-diaminopimelate => ADP + H+ + phosphate + UDP-N-acetylmuramoyl-L-alanyl-D-glutamyl-meso-2,6-diaminopimeloyl-D-alanyl-D-alanine  (cytosol)

28. phospho-N-acetylmuramoyl-pentapeptide-transferase (meso-2,6-diaminopimelate) (PAPPT3), EC 2.7.8.13
   Undecaprenyl phosphate + UDP-N-acetylmuramoyl-L-alanyl-D-glutamyl-meso-2,6-diaminopimeloyl-D-alanyl-D-alanine => Undecaprenyl-diphospho-N-acetylmuramoyl-L-alanyl-D-glutamyl-meso-2,6-diaminopimeloyl-D-alanyl-D-alanine + UMP  (cytosol)
   Genes: WP_000964138.1 or SEEM031_RS39685

29. UDP-N-acetylglucosamine-N-acetylmuramyl-(pentapeptide)pyrophosphoryl-undecaprenol N-acetylglucosamine transferase (UAGPT3), EC 2.4.1.227
   UDP-N-acetyl-alpha-D-glucosamine(2-) + Undecaprenyl-diphospho-N-acetylmuramoyl-L-alanyl-D-glutamyl-meso-2,6-diaminopimeloyl-D-alanyl-D-alanine => H+ + Undecaprenyl-diphospho-N-acetylmuramoyl-(N-acetylglucosamine)-L-ala-D-glu-meso-2,6-diaminopimeloyl-D-ala-D-ala + UDP  (cytosol)
   Genes: SEEM031_RS39700 or WP_000016613.1

30. glutamine synthetase (uaagmda) (GLNSP3), EC 6.3.1.2
   ATP + Ammonium + Undecaprenyl-diphospho-N-acetylmuramoyl-(N-acetylglucosamine)-L-ala-D-glu-meso-2,6-diaminopimeloyl-D-ala-D-ala => ADP + H+ + phosphate + Undecaprenyl-diphospho-N-acetylmuramoyl-(N-acetylglucosamine)-L-alanyl-D-glutaminyl-meso-2,6-diaminopimeloyl-D-alanyl-D-alanine  (cytosol)
   Genes: SEEM031_RS29265

31. Peptidoglycan subunit synthesis (PEPGLY)
   Peptidoglycan polymer (n-1 subunits) + H+ + Undecaprenyl-diphospho-N-acetylmuramoyl-(N-acetylglucosamine)-L-ala-D-glu-meso-2,6-diaminopimeloyl-D-ala-D-ala => Peptidoglycan polymer (n subunits) + CO2 + Undecaprenyl diphosphate  (cytosol)
   Genes: SEEM031_RS30130 or SEEM031_RS37545

32. undecaprenyl-diphosphatase (UDCPDP), EC 3.6.1.27
   H2O + Undecaprenyl diphosphate => H+ + phosphate + Undecaprenyl phosphate  (cytosol)
   Genes: SEEM031_RS34420 or WP_001531378.1 or WP_001281933.1

33. UDP-N-acetylglucosamine:undecaprenylphosphate N-acetylglucosamine -1-phosphate transferase (ACGAMT), EC 2.7.8.33
   UDP-N-acetyl-alpha-D-glucosamine(2-) + Undecaprenyl phosphate => UMP + Undecaprenyl diphospho N-acetyl-glucosamine  (cytosol)
   Genes: SEEM031_RS37000

34. phospho-N-acetylmuramoyl-pentapeptide-transferase (gamma-glutamate) (PAPPT2), EC 2.7.8.13
   UDP-N-acetylmuramoyl-L-alanyl-gamma-D-glutamyl-L-lysyl-D-alanyl-D-alanine + Undecaprenyl phosphate => Undecaprenyl-diphospho-N-acetylmuramoyl-L-alanyl-gamma-D-glutamyl-L-lysyl-D-alanyl-D-alanine + UMP  (cytosol)
   Genes: SEEM031_RS39685 or WP_000964138.1

35. UDP-N-acetylglucosamine-N-acetylmuramyl-(pentapeptide)pyrophosphoryl-undecaprenol N-acetylglucosamine transferase (UAGPT2), EC 2.4.1.227
   Undecaprenyl-diphospho-N-acetylmuramoyl-L-alanyl-gamma-D-glutamyl-L-lysyl-D-alanyl-D-alanine + UDP-N-acetyl-alpha-D-glucosamine(2-) => H+ + Undecaprenyl-diphospho-N-acetylmuramoyl-(N-acetylglucosamine)-L-alanyl-gamma-D-glutamyl-L-lysyl-D-alanyl-D-alanine + UDP  (cytosol)
   Genes: WP_000016613.1 or SEEM031_RS39700

36. glutamine synthetase (uaaGgla) (GLNSP2), EC 6.3.1.2
   ATP + Ammonium + Undecaprenyl-diphospho-N-acetylmuramoyl-(N-acetylglucosamine)-L-alanyl-gamma-D-glutamyl-L-lysyl-D-alanyl-D-alanine => ADP + H+ + phosphate + Undecaprenyl-diphospho-N-acetylmuramoyl-(N-acetylglucosamine)-L-alanyl-D-isoglutaminyl-L-lysyl-D-alanyl-D-alanine  (cytosol)
   Genes: SEEM031_RS29265

37. Undecaprenyl diphosphate synthase (UDCPDPS), EC 2.5.1.31
   Farnesyl diphosphate + 8 Isopentenyl diphosphate => 8 Diphosphate + Undecaprenyl diphosphate  (cytosol)
   Genes: SEEM031_RS37675

38. URFGTT, EC 2.1.1.-
   2-Octaprenyl-6-methoxy-1,4-benzoquinone + S-Adenosyl-L-methionine => 2-Octaprenyl-3-methyl-6-methoxy-1,4-benzoquinone + S-Adenosyl-L-homocysteine + H+  (cytosol)
   Genes: 749952.3.2910_13.peg